One subsystem of metacyc_16_0_correct_with_REVERSE (sthiele/pyasp), a genome-scale metabolic model of an organism or community that the file does not name: 5 reactions.
The model file names no subsystems; reactions are grouped by the subsystem or pathway that their identifiers have in BiGG, VMH, KEGG or MetaCyc, so a group may be only a fragment of its pathway.

- arachidonate: C20H31O2 + 2 oxygen: O2 + a reduced electron acceptor: <-> prostaglandin-H2: C20H31O5 + H2O: H2O + an oxidized electron acceptor: in the CCO-CYTOSOL. (5Z,8Z,11Z,14Z)-icosa-5,8,11,14-tetraenoate,hydrogen-donor:oxygen oxidoreductase, no gene assigned.
- prostaglandin-H2: C20H31O5 <-> prostaglandin D2: C20H31O5 in the CCO-CYTOSOL. (5Z,13E)-(15S)-9alpha,11alpha-Epidioxy-15-hydroxyprosta-5,13-, no gene assigned.
- prostaglandin-H2: C20H31O5 <-> prostaglandin E2: C20H31O5 in the CCO-CYTOSOL. (5Z,13E)-(15S)-9alpha,11alpha-Epidioxy-15-hydroxyprosta-5,13-, no gene assigned.
- prostaglandin-H2: C20H31O5 <-> prostaglandin I2: C20H31O5 in the CCO-CYTOSOL. (5Z,13E)-(15S)-9alpha,11alpha-Epidioxy-15-hydroxyprosta-5,13-, no gene assigned.
- prostaglandin-H2: C20H31O5 <-> thromboxane A2: C20H31O5 in the CCO-CYTOSOL. (5Z,13E)-(15S)-9alpha,11alpha-Epidioxy-15-hydroxyprosta-5,13-, no gene assigned.

Subsystem: C20 prostanoid biosynthesis